Path2Models BMID000000141200: Butanoate metabolism
Organism: Methanosarcina barkeri (strain Fusaro / DSM 804)
11 reactions and 19 genes.
The model assigns no subsystems; reactions are grouped by the KEGG pathway of their KEGG reaction, so a group may be only a fragment of its pathway. Arrows are two-way because the pipeline did not curate directions.

1. acetyl-CoA:acetoacetyl-CoA C-acetyltransferase (thioester-hydrolysing, carboxymethyl-forming), EC 2.3.3.10, 4.1.3.5
   H(+) + CoA + (3S)-3-hydroxy-3-methylglutaryl-CoA(5-) <-> acetoacetyl-CoA(4-) + H2O + acetyl-CoA(4-)  (intracellular)
   Genes: Mbar_A0551
   KEGG R01978

2. Acetyl-CoA:acetyl-CoA C-acetyltransferase, EC 2.3.1.16, 2.3.1.9
   CoA + acetoacetyl-CoA(4-) <-> 2 acetyl-CoA(4-)  (intracellular)
   Genes: Mbar_A0550
   KEGG R00238

3. pyruvate:ferredoxin 2-oxidoreductase (CoA-acetylating), EC 1.2.7.-, 1.2.7.1
   H(+) + CO(2) + reduced ferredoxin + acetyl-CoA(4-) <-> CoA + oxidized ferredoxin + pyruvate  (intracellular)
   Genes: Mbar_A0999 or Mbar_A1000 or Mbar_A1001 or Mbar_A1002 or Mbar_A3180 or Mbar_A2696
   KEGG R01196

4. pyruvate:pyruvate acetaldehydetransferase (decarboxylating), EC 2.2.1.6, 4.1.3.18
   H(+) + 2 pyruvate <-> CO(2) + 2-acetyllactate  (intracellular)
   Genes: Mbar_A0218 or Mbar_A0219 or Mbar_A0428 or Mbar_A2541
   KEGG R00006, R00226

5. 2-Acetolactate carboxy-lyase, EC 4.1.1.5
   H(+) + 2-acetyllactate <-> CO(2) + (R)-acetoin  (intracellular)
   Genes: Mbar_A2915 or Mbar_A2916
   KEGG R02947, R02948

6. L-glutamate 1-carboxy-lyase (4-aminobutanoate-forming), EC 4.1.1.15, 4.1.1.19
   H(+) + L-glutamate <-> CO(2) + 4-aminobutanoate  (intracellular)
   Genes: Mbar_A2744
   KEGG R00261

7. 4-aminobutanoate:2-oxoglutarate aminotransferase, EC 2.6.1.19
   4-oxobutanoate + L-glutamate <-> 4-aminobutanoate + 2-oxoglutarate  (intracellular)
   Genes: Mbar_A2386
   KEGG R01648

8. 4-aminobutyrate transaminase (pyruvate dependent), EC 2.6.1.-, 2.6.1.96
   4-oxobutanoate + L-alanine zwitterion <-> 4-aminobutanoate + pyruvate  (intracellular)
   Genes: Mbar_A2386
   KEGG R10178

9. Acetyl-CoA:formate C-acetyltransferase, EC 1.97.1.4, 2.3.1.54
   CoA + pyruvate <-> acetyl-CoA(4-) + formate  (intracellular)
   Genes: Mbar_A0999 or Mbar_A1000 or Mbar_A1001 or Mbar_A1002 or Mbar_A2696 or Mbar_A3180
   KEGG R00212

10. Succinate-semialdehyde:NAD+ oxidoreductase, EC 1.2.1.16, 1.2.1.24
   2 H(+) + NADH(2-) + succinate(2-) <-> 4-oxobutanoate + H2O + NAD(+)  (intracellular)
   Genes: Mbar_A0503 or Mbar_A1620 or Mbar_A2542
   KEGG R00713

11. Succinate-semialdehyde:NADP+ oxidoreductase, EC 1.2.1.16, 1.2.1.79
   2 H(+) + succinate(2-) + NADPH <-> 4-oxobutanoate + H2O + NADP(+)  (intracellular)
   Genes: Mbar_A0503 or Mbar_A1620 or Mbar_A2542
   KEGG R00714